Path2Models BMID000000142330: Amino sugar and nucleotide sugar metabolism
Organism: Bacillus thuringiensis MC28
39 reactions and 41 genes.
The model assigns no subsystems; reactions are grouped by the KEGG pathway of their KEGG reaction, so a group may be only a fragment of its pathway. Arrows are two-way because the pipeline did not curate directions.

1. UDP-glucose 4-epimerase, EC 5.1.3.2
   UDP-D-glucose(2-) <-> UDP-alpha-D-galactose  (intracellular)
   Genes: MC28_4494 or MC28_4683 or MC28_4979 or MC28_5233

2. UDP-glucuronate 4-epimerase, EC 5.1.3.6
   UDP-alpha-D-galacturonate <-> UDP-alpha-D-glucuronate(3-)  (intracellular)
   Genes: MC28_E057

3. UDP-glucose:NAD+ 6-oxidoreductase, EC 1.1.1.22
   H2O + UDP-D-glucose(2-) + 2 NAD(+) <-> 3 H(+) + 2 NADH(2-) + UDP-alpha-D-glucuronate(3-)  (intracellular)
   Genes: MC28_4434 or MC28_E068

4. UDP-N-acetyl-D-mannosamine:NAD+ 1-oxidoreductase, EC 1.1.1.336
   H2O + 2 NAD(+) + UDP-N-acetyl-alpha-D-mannosamine <-> 3 H(+) + 2 NADH(2-) + UDP-N-acetyl-alpha-D-mannosaminouronate  (intracellular)
   Genes: MC28_4501

5. UDP-N-acetylmuramate:NADP+ oxidoreductase, EC 1.1.1.158
   H(+) + NADH(2-) + UDP-N-acetyl-3-O-(1-carboxylatovinyl)-alpha-D-glucosamine <-> UDP-N-acetyl-alpha-D-muramate + NAD(+)  (intracellular)
   Genes: MC28_3131 or MC28_4333

6. UDP-N-acetylmuramate:NADP+ oxidoreductase, EC 1.1.1.158
   H(+) + UDP-N-acetyl-3-O-(1-carboxylatovinyl)-alpha-D-glucosamine + NADPH <-> NADP(+) + UDP-N-acetyl-alpha-D-muramate  (intracellular)
   Genes: MC28_3131 or MC28_4333

7. UDP-N-acetyl-D-glucosamine 2-epimerase, EC 3.2.1.-, 3.2.1.183, 5.1.3.14
   H2O + UDP-N-acetyl-alpha-D-glucosamine(2-) <-> H(+) + UDP + N-acetyl-alpha-D-mannosamine  (intracellular)
   Genes: MC28_4433

8. phosphoenolpyruvate:N-acetyl-D-mannosamine C-(1-carboxyvinyl)transferase (phosphate-hydrolysing, 2-carboxy-2-oxoethyl-forming), EC 2.5.1.56, 4.1.3.19
   H2O + N-acetyl-alpha-D-mannosamine + phosphoenolpyruvate <-> N-acetylneuraminate + phosphate  (intracellular)
   Genes: MC28_G043

9. N-Acetyl-D-glucosamine-6-phosphate amidohydrolase, EC 3.5.1.25
   H2O + N-acetyl-D-glucosamine 6-phosphate <-> acetate + 2-ammonio-2-deoxy-D-glucopyranose 6-phosphate(1-)  (intracellular)
   Genes: MC28_3347

10. L-glutamine:D-fructose-6-phosphate isomerase (deaminating), EC 2.6.1.16
   L-glutamine zwitterion + beta-D-fructofuranose 6-phosphate(2-) <-> 2-ammonio-2-deoxy-D-glucopyranose 6-phosphate(1-) + L-glutamate  (intracellular)
   Genes: MC28_4870 or MC28_3346

11. D-glucosamine-6-phosphate aminohydrolase (ketol isomerizing), EC 3.5.99.6
   H2O + 2-ammonio-2-deoxy-D-glucopyranose 6-phosphate(1-) <-> NH4(+) + beta-D-fructofuranose 6-phosphate(2-)  (intracellular)
   Genes: MC28_3346 or MC28_4870

12. alpha-D-Glucose 6-phosphate ketol-isomerase, EC 5.3.1.9
   beta-D-fructofuranose 6-phosphate(2-) <-> alpha-D-glucose 6-phosphate(2-)  (intracellular)
   Genes: MC28_4166

13. Protein-N(pai)-phosphohistidine:sugar N(pai)-phosphotransferase, EC 2.7.1.69
   2 H(+) + alpha-D-glucose 6-phosphate(2-) + Protein histidine <-> D-glucopyranose + Protein N(pi)-phospho-L-histidine  (intracellular)
   Genes: MC28_4557 or MC28_5095

14. Protein-N(pai)-phosphohistidine:sugar N(pai)-phosphotransferase, EC 2.7.1.69
   2 H(+) + D-mannopyranose 6-phosphate(2-) + Protein histidine <-> D-mannopyranose + Protein N(pi)-phospho-L-histidine  (intracellular)
   Genes: MC28_F120 or MC28_F121 or MC28_F122

15. Protein-N(pai)-phosphohistidine:sugar N(pai)-phosphotransferase, EC 2.7.1.69
   2 H(+) + N-acetyl-beta-muramate 6-phosphate + Protein histidine <-> N-acetylmuramate + Protein N(pi)-phospho-L-histidine  (intracellular)
   Genes: MC28_4557

16. Protein-N(pai)-phosphohistidine:sugar N(pai)-phosphotransferase, EC 2.7.1.69
   2 H(+) + 2-ammonio-2-deoxy-D-glucopyranose 6-phosphate(1-) + Protein histidine <-> 2-ammonio-2-deoxy-D-glucopyranose + Protein N(pi)-phospho-L-histidine  (intracellular)
   Genes: MC28_3342

17. Protein-N(pai)-phosphohistidine:sugar N(pai)-phosphotransferase, EC 2.7.1.69
   2 H(+) + N-acetyl-D-glucosamine 6-phosphate + Protein histidine <-> N-acetyl-D-glucosamine + Protein N(pi)-phospho-L-histidine  (intracellular)
   Genes: MC28_5226

18. D-Mannitol:NAD+ 2-oxidoreductase, EC 3.2.1.14
   H2O + chitin <-> N-acetyl-D-glucosamine + chitin  (intracellular)
   Genes: MC28_2888 or MC28_5109

19. [1,4-(N-Acetyl-beta-D-glucosaminyl)]n glycanohydrolase, EC 3.2.1.14
   H2O + chitin <-> N-acetyl-D-glucosaminide + chitin  (intracellular)
   Genes: MC28_2888 or MC28_5109

20. ATP:D-mannose 6-phosphotransferase, EC 2.7.1.1, 2.7.1.7
   H(+) + D-mannopyranose 6-phosphate(2-) + ADP <-> D-mannopyranose + ATP  (intracellular)
   Genes: MC28_F120 or MC28_F121 or MC28_F122

21. alpha-D-Glucose 1-phosphate 1,6-phosphomutase, EC 5.4.2.10, 5.4.2.2, 5.4.2.5, 5.4.2.6, 5.4.2.8
   alpha-D-glucose 6-phosphate(2-) <-> alpha-D-glucose 1-phosphate(2-)  (intracellular)
   Genes: MC28_4188

22. UTP:alpha-D-glucose-1-phosphate uridylyltransferase, EC 2.7.7.9
   H(+) + diphosphate(3-) + UDP-D-glucose(2-) <-> H(+) + UTP (3-) + alpha-D-glucose 1-phosphate(2-)  (intracellular)
   Genes: MC28_4187 or MC28_4510 or MC28_E069

23. CTP:alpha-D-glucose-1-phosphate cytidylyltransferase, EC 2.7.7.33
   H(+) + diphosphate(3-) + CDP-D-glucose(2-) <-> H(+) + CTP(3-) + alpha-D-glucose 1-phosphate(2-)  (intracellular)
   Genes: MC28_2502

24. ATP:alpha-D-glucose-1-phosphate adenylyltransferase, EC 2.7.7.27
   H(+) + ATP + alpha-D-glucose 1-phosphate(2-) <-> diphosphate(3-) + ADP-D-glucose  (intracellular)
   Genes: MC28_4155 or MC28_4156

25. GTP:alpha-D-mannose-1-phosphate guanylyltransferase, EC 2.7.7.13
   H(+) + GTP + alpha-D-mannose 1-phosphate(2-) <-> diphosphate(3-) + GDP-alpha-D-mannose  (intracellular)
   Genes: MC28_3559

26. GDP:D-mannose-1-phosphate guanylyltransferase, EC 2.7.7.22
   H(+) + GDP-alpha-D-mannose + phosphate <-> H(+) + GDP(2-) + alpha-D-mannose 1-phosphate(2-)  (intracellular)
   Genes: MC28_3559

27. D-mannose 6-phosphate 1,6-phosphomutase, EC 5.4.2.8
   alpha-D-mannose 1-phosphate(2-) <-> D-mannopyranose 6-phosphate(2-)  (intracellular)
   Genes: MC28_3559

28. D-mannose-6-phosphate aldose-ketose-isomerase, EC 5.3.1.8
   beta-D-fructofuranose 6-phosphate(2-) <-> D-mannopyranose 6-phosphate(2-)  (intracellular)
   Genes: MC28_F233

29. UTP:N-acetyl-alpha-D-glucosamine-1-phosphate uridylyltransferase, EC 2.7.7.23
   H(+) + diphosphate(3-) + UDP-N-acetyl-alpha-D-glucosamine(2-) <-> H(+) + UTP (3-) + N-acetyl-alpha-D-glucosamine 1-phosphate(2-)  (intracellular)
   Genes: MC28_4764

30. Acetyl-CoA:D-glucosamine-1-phosphate N-acetyltransferase, EC 2.3.1.157
   H(+) + CoA + N-acetyl-alpha-D-glucosamine 1-phosphate(2-) <-> acetyl-CoA(4-) + alpha-D-glucosamine 1-phosphate(1-)  (intracellular)
   Genes: MC28_4764

31. acetyl-CoA:D-glucosamine-6-phosphate N-acetyltransferase, EC 2.3.1.4
   H(+) + CoA + N-acetyl-D-glucosamine 6-phosphate <-> acetyl-CoA(4-) + 2-ammonio-2-deoxy-D-glucopyranose 6-phosphate(1-)  (intracellular)
   Genes: MC28_3347

32. D-Glucosamine 1-phosphate 1,6-phosphomutase, EC 5.4.2.10, 5.4.2.2
   alpha-D-glucosamine 1-phosphate(1-) <-> 2-ammonio-2-deoxy-D-glucopyranose 6-phosphate(1-)  (intracellular)
   Genes: MC28_4869

33. ATP:alpha-D-glucose 6-phosphotransferase, EC 2.7.1.1, 2.7.1.2
   H(+) + alpha-D-glucose 6-phosphate(2-) + ADP <-> ATP + alpha-D-glucose  (intracellular)
   Genes: MC28_3556

34. Polyphosphate:D-glucose 6-phosphotransferase, EC 2.7.1.63
   an oligophosphate + alpha-D-glucose <-> an oligophosphate + alpha-D-glucose 6-phosphate(2-)  (intracellular)
   Genes: MC28_3556

35. UDP-N-acetyl-D-glucosamine 2-epimerase, EC 5.1.3.14
   UDP-N-acetyl-alpha-D-glucosamine(2-) <-> UDP-N-acetyl-alpha-D-mannosamine  (intracellular)
   Genes: MC28_4433

36. Phosphoenolpyruvate:UDP-N-acetyl-D-glucosamine 1-carboxyvinyl-transferase, EC 2.5.1.7
   UDP-N-acetyl-alpha-D-glucosamine(2-) + phosphoenolpyruvate <-> UDP-N-acetyl-3-O-(1-carboxylatovinyl)-alpha-D-glucosamine + phosphate  (intracellular)
   Genes: MC28_4524 or MC28_4570

37. N-acetylmuramate 6-phosphate hydro-lyase (N-acetyl-D-glucosamine 6-phosphate forming), EC 4.2.1.126
   (R)-lactate + N-acetyl-D-glucosamine 6-phosphate <-> N-acetyl-beta-muramate 6-phosphate + H2O  (intracellular)
   Genes: MC28_0098

38. CDPglucose 4,6-hydro-lyase, EC 4.2.1.45
   CDP-4-dehydro-6-deoxy-D-glucose(2-) + H2O <-> CDP-D-glucose(2-)  (intracellular)
   Genes: MC28_2503

39. phosphoenolpyruvate:N-acetyl-D-mannosamine-6-phosphate C-(1-carboxyvinyl)transferase (phosphate-hydrolysing, 2-carboxy-2-oxoethyl-forming), EC 2.5.1.56, 2.5.1.57
   N-acetyl-D-mannosamine-6-phosphate + H2O + phosphoenolpyruvate <-> N-acetylneuraminate-9-phosphate + phosphate  (intracellular)
   Genes: MC28_G043

Genes: MC28_4557, MC28_5095, MC28_4166, MC28_4188, MC28_3556, MC28_4187, MC28_4510, MC28_E069, MC28_4434, MC28_E068, MC28_F120, MC28_F121, MC28_F122, MC28_F233, MC28_3559, MC28_4494, MC28_4683, MC28_4979, MC28_5233, MC28_4870, MC28_3346, MC28_2502, MC28_E057, MC28_4155, MC28_4156, MC28_4764, MC28_4433, MC28_3347, MC28_4869, MC28_4501, MC28_4524, MC28_4570, MC28_3131, MC28_4333, MC28_G043, MC28_0098, MC28_2888, MC28_5109, MC28_3342, MC28_5226, MC28_2503